Tepidimicrobiaceae_MAG_12_testmultiplegenomes (TheMEMOLab/SalmonMicrobialGenomeAtlas_SMGA): Transport, extracellular
Organism: an organism or community that the file does not name
95 reactions and 35 genes.

- 1,2-Diacyl-sn-glycerol (dioctadecanoyl, n-C18:0) [extracellular space] -> 1,2-Diacyl-sn-glycerol (dioctadecanoyl, n-C18:0) [cytosol]. 1,2 diacylglycerol transport (extracellular to cytoplasm, n-C18:0), no gene assigned.
- 2-Demethylmenaquinone 8 [extracellular space] + ATP [cytosol] + H2O [cytosol] -> 2-Demethylmenaquinone 8 [cytosol] + ADP [cytosol] + H+ [cytosol] + phosphate [cytosol]. 2-Demethylmenaquinone 8 uptake via ABC transporter, no gene assigned.
- Acetate [extracellular space] + H+ [extracellular space] <-> Acetate [cytosol] + H+ [cytosol]. Acetate Reversible Transport via Proton Symport, no gene assigned.
- Adenosylcobalamin [extracellular space] + ATP [cytosol] + H2O [cytosol] -> Adenosylcobalamin [cytosol] + ADP [cytosol] + H+ [cytosol] + phosphate [cytosol]. Adenosylcobalamin transport via ABC system, encoded by Tepidimicrobiaceae_MAG_12__testmultiplegenomes.RAST.CDS.724 or Tepidimicrobiaceae_MAG_12__testmultiplegenomes.RAST.CDS.723.
- D-Alanyl-D-alanine [extracellular space] + ATP [cytosol] + H2O [cytosol] -> ADP [cytosol] + D-Alanyl-D-alanine [cytosol] + H+ [cytosol] + phosphate [cytosol]. D-alanyl-D-alanine (DalaDala) transport via ABC system, encoded by Tepidimicrobiaceae_MAG_12__testmultiplegenomes.RAST.CDS.253.
- L-alanyl-L-aspartate [extracellular space] + ATP [cytosol] + H2O [cytosol] -> ADP [cytosol] + L-alanyl-L-aspartate [cytosol] + H+ [cytosol] + phosphate [cytosol]. L-alanyl-L-aspartate transport via ABC system, encoded by Tepidimicrobiaceae_MAG_12__testmultiplegenomes.RAST.CDS.858.
- L-alanyl-L-glutamine [extracellular space] + ATP [cytosol] + H2O [cytosol] -> ADP [cytosol] + L-alanyl-L-glutamine [cytosol] + H+ [cytosol] + phosphate [cytosol]. L-alanyl-L-glutamine transport via ABC system, encoded by Tepidimicrobiaceae_MAG_12__testmultiplegenomes.RAST.CDS.858.
- L-alanyl-L-glutamate [extracellular space] + ATP [cytosol] + H2O [cytosol] -> ADP [cytosol] + L-alanyl-L-glutamate [cytosol] + H+ [cytosol] + phosphate [cytosol]. L-alanyl-L-glutamate transport via ABC system, encoded by Tepidimicrobiaceae_MAG_12__testmultiplegenomes.RAST.CDS.858.
- L-alanylglycine [extracellular space] + ATP [cytosol] + H2O [cytosol] -> ADP [cytosol] + L-alanylglycine [cytosol] + H+ [cytosol] + phosphate [cytosol]. L-alanylglycine transport via ABC system, encoded by Tepidimicrobiaceae_MAG_12__testmultiplegenomes.RAST.CDS.858.
- L-alanyl-L-histidine [extracellular space] + ATP [cytosol] + H2O [cytosol] -> ADP [cytosol] + L-alanyl-L-histidine [cytosol] + H+ [cytosol] + phosphate [cytosol]. L-alanyl-L-histidine transport via ABC system, encoded by Tepidimicrobiaceae_MAG_12__testmultiplegenomes.RAST.CDS.858.
- L-alanyl-L-leucine [extracellular space] + ATP [cytosol] + H2O [cytosol] -> ADP [cytosol] + L-alanyl-L-leucine [cytosol] + H+ [cytosol] + phosphate [cytosol]. L-alanyl-L-leucine transport via ABC system, encoded by Tepidimicrobiaceae_MAG_12__testmultiplegenomes.RAST.CDS.858.
- L-alanyl-L-threonine [extracellular space] + ATP [cytosol] + H2O [cytosol] -> ADP [cytosol] + L-alanyl-L-threonine [cytosol] + H+ [cytosol] + phosphate [cytosol]. L-alanyl-L-threonine transport via ABC system, encoded by Tepidimicrobiaceae_MAG_12__testmultiplegenomes.RAST.CDS.858.
- L-alanine [extracellular space] + H+ [extracellular space] <-> L-alanine [cytosol] + H+ [cytosol]. L-Alanine Reversible Transport via Proton Symport, no gene assigned.
- S-Adenosyl-L-methionine [extracellular space] + H+ [extracellular space] -> S-Adenosyl-L-methionine [cytosol] + H+ [cytosol]. S-adenosyl-L-methionine transport in via proton symport, no gene assigned.
- L-arginine [extracellular space] + H+ [extracellular space] -> L-arginine [cytosol] + H+ [cytosol]. L arginine transport in via proton symport, no gene assigned.
- Arsenobetaine [extracellular space] + H+ [extracellular space] <-> Arsenobetaine [cytosol] + H+ [cytosol]. arsenobetaine transport in via proton symport, encoded by Tepidimicrobiaceae_MAG_12__testmultiplegenomes.RAST.CDS.315.
- L-asparagine [extracellular space] + H+ [extracellular space] <-> L-asparagine [cytosol] + H+ [cytosol]. L-asparagine reversible transport via proton symport, no gene assigned.
- L-aspartate [extracellular space] + H+ [extracellular space] <-> L-aspartate [cytosol] + H+ [cytosol]. L-aspartate reversible transport via proton symport, no gene assigned.
- ATP [cytosol] + Biotin [extracellular space] + H2O [cytosol] -> ADP [cytosol] + Biotin [cytosol] + H+ [cytosol] + phosphate [cytosol]. Biotin transport via ABC system, encoded by Tepidimicrobiaceae_MAG_12__testmultiplegenomes.RAST.CDS.1538.
- calcium(2+) [extracellular space] + H+ [cytosol] -> calcium(2+) [cytosol] + H+ [extracellular space]. Calcium transport via proton antiport, irreversible, no gene assigned.
- ATP [cytosol] + Cob(I)alamin [extracellular space] + H2O [cytosol] -> ADP [cytosol] + Cob(I)alamin [cytosol] + H+ [cytosol] + phosphate [cytosol]. Cob(1)alamin transport via ABC system (EC 3.6.3.33), encoded by Tepidimicrobiaceae_MAG_12__testmultiplegenomes.RAST.CDS.723 or Tepidimicrobiaceae_MAG_12__testmultiplegenomes.RAST.CDS.724.
- ATP [cytosol] + Cadmium [cytosol] + H2O [cytosol] -> ADP [cytosol] + Cadmium [extracellular space] + H+ [cytosol] + phosphate [cytosol]. cadmium transport out via ABC system (EC 3.6.3.3, 3.6.3.46), encoded by Tepidimicrobiaceae_MAG_12__testmultiplegenomes.RAST.CDS.141 or Tepidimicrobiaceae_MAG_12__testmultiplegenomes.RAST.CDS.1034 or Tepidimicrobiaceae_MAG_12__testmultiplegenomes.RAST.CDS.336.
- ATP [cytosol] + L-cysteinylglycine [extracellular space] + H2O [cytosol] -> ADP [cytosol] + L-cysteinylglycine [cytosol] + H+ [cytosol] + phosphate [cytosol]. L-cysteinylglycine transport via ABC system, encoded by Tepidimicrobiaceae_MAG_12__testmultiplegenomes.RAST.CDS.253 or Tepidimicrobiaceae_MAG_12__testmultiplegenomes.RAST.CDS.858.
- 2 Chloride [extracellular space] + H+ [cytosol] <-> 2 Chloride [cytosol] + H+ [extracellular space]. Chloride/proton antiport, no gene assigned.
- CO2 [extracellular space] <-> CO2 [cytosol]. CO2 Transporter via Diffusion, no gene assigned.
- Co2+ [extracellular space] + H+ [cytosol] <-> Co2+ [cytosol] + H+ [extracellular space]. cobalt transport out via proton antiporter, no gene assigned.
- chromate [cytosol] + H+ [extracellular space] <-> chromate [extracellular space] + H+ [cytosol]. chromate transport out via proton antiport, encoded by Tepidimicrobiaceae_MAG_12__testmultiplegenomes.RAST.CDS.1312 or Tepidimicrobiaceae_MAG_12__testmultiplegenomes.RAST.CDS.1311.
- Cytidine [extracellular space] + H+ [extracellular space] <-> Cytidine [cytosol] + H+ [cytosol]. Cytidine Transport in via Proton Symport, Reversible, no gene assigned.
- meso-2,6-Diaminoheptanedioate [extracellular space] + ATP [cytosol] + H2O [cytosol] -> meso-2,6-Diaminoheptanedioate [cytosol] + ADP [cytosol] + H+ [cytosol] + phosphate [cytosol]. M-diaminopimelic acid ABC transport, no gene assigned.
- Deoxycytidine [extracellular space] + H+ [extracellular space] <-> Deoxycytidine [cytosol] + H+ [cytosol]. deoxycytidine transport in via proton symport reversible, no gene assigned.
- laurate [extracellular space] <-> laurate [cytosol]. Fatty acid (dodecanoate) transport via facilitated irreversible diffusion, no gene assigned.
- Deoxyguanosine [extracellular space] + H+ [extracellular space] -> Deoxyguanosine [cytosol] + H+ [cytosol]. deoxyguanosine transport in via proton symport, no gene assigned.
- Fe2+ [extracellular space] -> Fe2+ [cytosol]. Transport of Iron (Fe2+), encoded by Tepidimicrobiaceae_MAG_12__testmultiplegenomes.RAST.CDS.426 or Tepidimicrobiaceae_MAG_12__testmultiplegenomes.RAST.CDS.143.
- ATP [cytosol] + Fe3+ [extracellular space] + H2O [cytosol] -> ADP [cytosol] + Fe3+ [cytosol] + H+ [cytosol] + phosphate [cytosol]. iron (III) transport via ABC system (EC 3.6.3.30), no gene assigned.
- Folate [extracellular space] + H+ [extracellular space] <-> Folate [cytosol] + H+ [cytosol]. Folate Transport via Proton Symport, no gene assigned.
- Formate [extracellular space] + H+ [extracellular space] <-> Formate [cytosol] + H+ [cytosol]. formate transport in via proton symport, no gene assigned.
- D-glucose [extracellular space] + Phosphoenolpyruvate [cytosol] -> D-Glucose 6-phosphate [cytosol] + Pyruvate [cytosol]. D-glucose transport via PEP:Pyr PTS, encoded by Tepidimicrobiaceae_MAG_12__testmultiplegenomes.RAST.CDS.262.
- L-glutamate [extracellular space] + H+ [extracellular space] <-> L-glutamate [cytosol] + H+ [cytosol]. L-glutamate transport via proton symport, reversible, no gene assigned.
- ATP [cytosol] + Glycyl-L-asparagine [extracellular space] + H2O [cytosol] -> ADP [cytosol] + Glycyl-L-asparagine [cytosol] + H+ [cytosol] + phosphate [cytosol]. Glycyl-L-asparagine transport via ABC system, encoded by Tepidimicrobiaceae_MAG_12__testmultiplegenomes.RAST.CDS.858.
- ATP [cytosol] + Glycyl-L-aspartate [extracellular space] + H2O [cytosol] -> ADP [cytosol] + Glycyl-L-aspartate [cytosol] + H+ [cytosol] + phosphate [cytosol]. Glycyl-L-aspartate transport via ABC system, encoded by Tepidimicrobiaceae_MAG_12__testmultiplegenomes.RAST.CDS.858.
- glycine betaine [extracellular space] + H+ [extracellular space] <-> glycine betaine [cytosol] + H+ [cytosol]. Glycine betaine transport via proton symport, reversible, encoded by Tepidimicrobiaceae_MAG_12__testmultiplegenomes.RAST.CDS.315.
- ATP [cytosol] + Gly-Cys [extracellular space] + H2O [cytosol] -> ADP [cytosol] + Gly-Cys [cytosol] + H+ [cytosol] + phosphate [cytosol]. Gly-Cys ABC transporter, encoded by (Tepidimicrobiaceae_MAG_12__testmultiplegenomes.RAST.CDS.1615 or Tepidimicrobiaceae_MAG_12__testmultiplegenomes.RAST.CDS.773) or Tepidimicrobiaceae_MAG_12__testmultiplegenomes.RAST.CDS.858 or (Tepidimicrobiaceae_MAG_12__testmultiplegenomes.RAST.CDS.254 or Tepidimicrobiaceae_MAG_12__testmultiplegenomes.RAST.CDS.1614).
- Glycerol [cytosol] <-> Glycerol [extracellular space]. Glycerol Transport via Channel, encoded by Tepidimicrobiaceae_MAG_12__testmultiplegenomes.RAST.CDS.2.
- ATP [cytosol] + Glycyl-L-glutamine [extracellular space] + H2O [cytosol] -> ADP [cytosol] + Glycyl-L-glutamine [cytosol] + H+ [cytosol] + phosphate [cytosol]. Glycyl-L-glutamine transport via ABC system, encoded by Tepidimicrobiaceae_MAG_12__testmultiplegenomes.RAST.CDS.858.
- ATP [cytosol] + Glycyl-L-glutamate [extracellular space] + H2O [cytosol] -> ADP [cytosol] + Glycyl-L-glutamate [cytosol] + H+ [cytosol] + phosphate [cytosol]. Glycyl-L-glutamate transport via ABC system, encoded by Tepidimicrobiaceae_MAG_12__testmultiplegenomes.RAST.CDS.858.
- Glycylleucine [extracellular space] + H+ [extracellular space] -> Glycylleucine [cytosol] + H+ [cytosol]. Transport of Glycylleucine by the Apical Pept1 Amino Acid Transporters, encoded by Tepidimicrobiaceae_MAG_12__testmultiplegenomes.RAST.CDS.858.
- ATP [cytosol] + Glycyl-L-methionine [extracellular space] + H2O [cytosol] -> ADP [cytosol] + Glycyl-L-methionine [cytosol] + H+ [cytosol] + phosphate [cytosol]. Glycyl-L-methionine transport via ABC system, encoded by Tepidimicrobiaceae_MAG_12__testmultiplegenomes.RAST.CDS.858.
- ATP [cytosol] + Glycylphenylalanine [extracellular space] + H2O [cytosol] -> ADP [cytosol] + Glycylphenylalanine [cytosol] + H+ [cytosol] + phosphate [cytosol]. Glycyl-L-phenylalanine transport via ABC system, encoded by Tepidimicrobiaceae_MAG_12__testmultiplegenomes.RAST.CDS.858.
- ATP [cytosol] + Glycylproline [extracellular space] + H2O [cytosol] -> ADP [cytosol] + Glycylproline [cytosol] + H+ [cytosol] + phosphate [cytosol]. Glycyl-L-proline transport via ABC system, encoded by Tepidimicrobiaceae_MAG_12__testmultiplegenomes.RAST.CDS.858.
- ATP [cytosol] + Glycyl-L-tyrosine [extracellular space] + H2O [cytosol] -> ADP [cytosol] + Glycyl-L-tyrosine [cytosol] + H+ [cytosol] + phosphate [cytosol]. Glycyl-L-tyrosine transport via ABC system, encoded by Tepidimicrobiaceae_MAG_12__testmultiplegenomes.RAST.CDS.858.
- Glycine [extracellular space] + H+ [extracellular space] <-> Glycine [cytosol] + H+ [cytosol]. Glycine Reversible Transport via Proton Symport, no gene assigned.
- H2O [extracellular space] <-> H2O [cytosol]. H2O Transport via Diffusion, no gene assigned.
- ATP [cytosol] + H2O [cytosol] + Protoheme [extracellular space] -> ADP [cytosol] + H+ [cytosol] + Protoheme [cytosol] + phosphate [cytosol]. Heme transport via ABC system (EC 3.6.3.41), no gene assigned.
- ATP [cytosol] + H2O [cytosol] + Hg2+ [cytosol] -> ADP [cytosol] + H+ [cytosol] + Hg2+ [extracellular space] + phosphate [cytosol]. Mercury (Hg+2) ABC transporter, encoded by Tepidimicrobiaceae_MAG_12__testmultiplegenomes.RAST.CDS.336 or Tepidimicrobiaceae_MAG_12__testmultiplegenomes.RAST.CDS.1034 or Tepidimicrobiaceae_MAG_12__testmultiplegenomes.RAST.CDS.141.
- H+ [extracellular space] + L-histidine [extracellular space] <-> H+ [cytosol] + L-histidine [cytosol]. L-histidine reversible transport via proton symport, no gene assigned.
- H+ [extracellular space] + L-isoleucine [extracellular space] <-> H+ [cytosol] + L-isoleucine [cytosol]. L-isoleucine reversible transport via proton symport, no gene assigned.
- H+ [extracellular space] + L-leucine [extracellular space] <-> H+ [cytosol] + L-leucine [cytosol]. L-leucine reversible transport via proton symport, no gene assigned.
- ATP [cytosol] + H2O [cytosol] + L-methionyl-L-alanine [extracellular space] -> ADP [cytosol] + H+ [cytosol] + L-methionyl-L-alanine [cytosol] + phosphate [cytosol]. L-methionyl-L-alanine transport via ABC system, encoded by Tepidimicrobiaceae_MAG_12__testmultiplegenomes.RAST.CDS.858.
- ATP [cytosol] + H2O [cytosol] + L-methionine [extracellular space] -> ADP [cytosol] + H+ [cytosol] + L-methionine [cytosol] + phosphate [cytosol]. L-methionine transport via ABC system, encoded by Tepidimicrobiaceae_MAG_12__testmultiplegenomes.RAST.CDS.1195.
- H+ [extracellular space] + L-methionine [extracellular space] <-> H+ [cytosol] + L-methionine [cytosol]. L-methionine reversible transport via proton symport, no gene assigned.
- ATP [cytosol] + H2O [cytosol] + magnesium [extracellular space] -> ADP [cytosol] + H+ [cytosol] + magnesium [cytosol] + phosphate [cytosol]. magnesium transport via ABC system (EC 3.6.3.2), no gene assigned.
- Menaquinone 8 [cytosol] <-> Menaquinone 8 [extracellular space]. Menaquinone Secretion/ Uptake (Menaquinone 8), no gene assigned.
- ATP [cytosol] + H2O [cytosol] + Mn2+ [extracellular space] -> ADP [cytosol] + H+ [cytosol] + Mn2+ [cytosol] + phosphate [cytosol]. manganese transport via ABC system (EC 3.6.3.35), encoded by Tepidimicrobiaceae_MAG_12__testmultiplegenomes.RAST.CDS.452 and Tepidimicrobiaceae_MAG_12__testmultiplegenomes.RAST.CDS.453.
- Nicotinate [extracellular space] -> Nicotinate [cytosol]. Uptake of Nicotinic Acid, no gene assigned.
- H+ [extracellular space] + Sodium [cytosol] <-> H+ [cytosol] + Sodium [extracellular space]. Sodium Proton Antiporter (H:Na Is 1:1), encoded by (Tepidimicrobiaceae_MAG_12__testmultiplegenomes.RAST.CDS.1556 or Tepidimicrobiaceae_MAG_12__testmultiplegenomes.RAST.CDS.686) or Tepidimicrobiaceae_MAG_12__testmultiplegenomes.RAST.CDS.1321 or Tepidimicrobiaceae_MAG_12__testmultiplegenomes.RAST.CDS.391.
- Ammonium [extracellular space] <-> Ammonium [cytosol]. Transport of Ammonium ion, no gene assigned.
- O2 [extracellular space] -> O2 [cytosol]. O2 transport in via diffusion, no gene assigned.
- ATP [cytosol] + H2O [cytosol] + Lead [cytosol] -> ADP [cytosol] + H+ [cytosol] + Lead [extracellular space] + phosphate [cytosol]. Lead (Pb+2) ABC transporter, encoded by Tepidimicrobiaceae_MAG_12__testmultiplegenomes.RAST.CDS.336 or Tepidimicrobiaceae_MAG_12__testmultiplegenomes.RAST.CDS.141 or Tepidimicrobiaceae_MAG_12__testmultiplegenomes.RAST.CDS.1034.
- H+ [extracellular space] + L-phenylalanine [extracellular space] <-> H+ [cytosol] + L-phenylalanine [cytosol]. L-phenylalanine reversible transport via proton symport, no gene assigned.
- ATP [cytosol] + H2O [cytosol] + phosphate [extracellular space] -> ADP [cytosol] + H+ [cytosol] + 2 phosphate [cytosol]. phosphate transport via ABC system (EC 3.6.3.27), encoded by Tepidimicrobiaceae_MAG_12__testmultiplegenomes.RAST.CDS.1428 or Tepidimicrobiaceae_MAG_12__testmultiplegenomes.RAST.CDS.1540.
- 3 Sodium [extracellular space] + phosphate [extracellular space] -> 3 Sodium [cytosol] + phosphate [cytosol]. PIt7ir, encoded by Tepidimicrobiaceae_MAG_12__testmultiplegenomes.RAST.CDS.179.
- H+ [extracellular space] + (R)-Pantothenate [extracellular space] <-> H+ [cytosol] + (R)-Pantothenate [cytosol]. Pantothenate reversible transport via proton symport, no gene assigned.
- H+ [extracellular space] + L-proline [extracellular space] <-> H+ [cytosol] + L-proline [cytosol]. L-Proline Reversible Transport via Proton Symport, no gene assigned.
- H+ [extracellular space] + Putrescine [extracellular space] -> H+ [cytosol] + Putrescine [cytosol]. putrescine transport in via proton symport, no gene assigned.
- Pyridoxal [extracellular space] <-> Pyridoxal [cytosol]. Transport of Pyridoxal, no gene assigned.
- ATP [cytosol] + H2O [cytosol] + Ubiquinone-8 [extracellular space] -> ADP [cytosol] + H+ [cytosol] + phosphate [cytosol] + Ubiquinone-8 [cytosol]. Ubiquinone-8 uptake via ABC transporter, no gene assigned.
- H+ [extracellular space] + Riboflavin [extracellular space] <-> H+ [cytosol] + Riboflavin [cytosol]. riboflavin transport in via proton symport reversible, encoded by Tepidimicrobiaceae_MAG_12__testmultiplegenomes.RAST.CDS.905.
- H+ [extracellular space] + L-serine [extracellular space] <-> H+ [cytosol] + L-serine [cytosol]. L-serine reversible transport via proton symport, no gene assigned.
- H+ [extracellular space] + sulfate [extracellular space] <-> H+ [cytosol] + sulfate [cytosol]. sulfate transport in via proton symport, no gene assigned.
- ATP [cytosol] + H2O [cytosol] + Spermidine [extracellular space] -> ADP [cytosol] + H+ [cytosol] + phosphate [cytosol] + Spermidine [cytosol]. spermidine transport via ABC system (EC 3.6.3.31), no gene assigned.
- H+ [extracellular space] + Thymidine [extracellular space] <-> H+ [cytosol] + Thymidine [cytosol]. Thymidine Transport in via Proton Symport Reversible, no gene assigned.
- H+ [cytosol] + Thiamin [extracellular space] <-> H+ [extracellular space] + Thiamin [cytosol]. Thiamine Transport in via Proton Antiport, no gene assigned.
- H+ [extracellular space] + L-threonine [extracellular space] <-> H+ [cytosol] + L-threonine [cytosol]. L-threonine reversible transport via proton symport, no gene assigned.
- H+ [extracellular space] + L-tryptophan [extracellular space] <-> H+ [cytosol] + L-tryptophan [cytosol]. L-tryptophan reversible transport via proton symport, no gene assigned.
- H+ [extracellular space] + tetradecanoate (n-C14:0) [extracellular space] -> H+ [cytosol] + tetradecanoate (n-C14:0) [cytosol]. Tetradecanoate transport via proton symport, no gene assigned.
- H+ [extracellular space] + L-tyrosine [extracellular space] <-> H+ [cytosol] + L-tyrosine [cytosol]. L-tyrosine reversible transport via proton symport, no gene assigned.
- H+ [extracellular space] + uracil [extracellular space] -> H+ [cytosol] + uracil [cytosol]. uracil transport in via proton symport, encoded by Tepidimicrobiaceae_MAG_12__testmultiplegenomes.RAST.CDS.839.
- H+ [extracellular space] + L-valine [extracellular space] <-> H+ [cytosol] + L-valine [cytosol]. L-valine reversible transport via proton symport, no gene assigned.
- H+ [extracellular space] + Xanthine [extracellular space] <-> H+ [cytosol] + Xanthine [cytosol]. xanthine transport in via proton symport, encoded by Tepidimicrobiaceae_MAG_12__testmultiplegenomes.RAST.CDS.116.
- ATP [cytosol] + Cu2+ [extracellular space] + H2O [cytosol] -> ADP [cytosol] + Cu2+ [cytosol] + H+ [cytosol] + phosphate [cytosol]. Copper transport via ABC system (EC 3.6.3.4), encoded by Tepidimicrobiaceae_MAG_12__testmultiplegenomes.RAST.CDS.336 or Tepidimicrobiaceae_MAG_12__testmultiplegenomes.RAST.CDS.830 or Tepidimicrobiaceae_MAG_12__testmultiplegenomes.RAST.CDS.1034 or Tepidimicrobiaceae_MAG_12__testmultiplegenomes.RAST.CDS.141.
- ATP [cytosol] + Cu2+ [cytosol] + H2O [cytosol] -> ADP [cytosol] + Cu2+ [extracellular space] + H+ [cytosol] + phosphate [cytosol]. Copper export via ATPase (EC 3.6.3, 3.6.3.4), encoded by Tepidimicrobiaceae_MAG_12__testmultiplegenomes.RAST.CDS.830 or Tepidimicrobiaceae_MAG_12__testmultiplegenomes.RAST.CDS.336 or Tepidimicrobiaceae_MAG_12__testmultiplegenomes.RAST.CDS.1034 or Tepidimicrobiaceae_MAG_12__testmultiplegenomes.RAST.CDS.141.
- potassium [extracellular space] <-> potassium [cytosol]. potassium transport via uniport reversible (facilitated diffusion), no gene assigned.
- H+ [extracellular space] + potassium [cytosol] -> H+ [cytosol] + potassium [extracellular space]. potassium proton antiporter irreversible, encoded by Tepidimicrobiaceae_MAG_12__testmultiplegenomes.RAST.CDS.94.
- H+ [extracellular space] + potassium [extracellular space] -> H+ [cytosol] + potassium [cytosol]. potassium irreversible transport  via proton symport, encoded by Tepidimicrobiaceae_MAG_12__testmultiplegenomes.RAST.CDS.95.
- H+ [extracellular space] + potassium [extracellular space] + Zinc [cytosol] <-> H+ [cytosol] + potassium [cytosol] + Zinc [extracellular space]. Zinc transport out via antiport, no gene assigned.

Genes: Tepidimicrobiaceae_MAG_12__testmultiplegenomes.RAST.CDS.724, Tepidimicrobiaceae_MAG_12__testmultiplegenomes.RAST.CDS.723, Tepidimicrobiaceae_MAG_12__testmultiplegenomes.RAST.CDS.253, Tepidimicrobiaceae_MAG_12__testmultiplegenomes.RAST.CDS.858, Tepidimicrobiaceae_MAG_12__testmultiplegenomes.RAST.CDS.315, Tepidimicrobiaceae_MAG_12__testmultiplegenomes.RAST.CDS.1538, Tepidimicrobiaceae_MAG_12__testmultiplegenomes.RAST.CDS.141, Tepidimicrobiaceae_MAG_12__testmultiplegenomes.RAST.CDS.1034, Tepidimicrobiaceae_MAG_12__testmultiplegenomes.RAST.CDS.336, Tepidimicrobiaceae_MAG_12__testmultiplegenomes.RAST.CDS.1312, Tepidimicrobiaceae_MAG_12__testmultiplegenomes.RAST.CDS.1311, Tepidimicrobiaceae_MAG_12__testmultiplegenomes.RAST.CDS.830, Tepidimicrobiaceae_MAG_12__testmultiplegenomes.RAST.CDS.426, Tepidimicrobiaceae_MAG_12__testmultiplegenomes.RAST.CDS.143, Tepidimicrobiaceae_MAG_12__testmultiplegenomes.RAST.CDS.262, Tepidimicrobiaceae_MAG_12__testmultiplegenomes.RAST.CDS.1615, Tepidimicrobiaceae_MAG_12__testmultiplegenomes.RAST.CDS.773, Tepidimicrobiaceae_MAG_12__testmultiplegenomes.RAST.CDS.254, Tepidimicrobiaceae_MAG_12__testmultiplegenomes.RAST.CDS.1614, Tepidimicrobiaceae_MAG_12__testmultiplegenomes.RAST.CDS.2, Tepidimicrobiaceae_MAG_12__testmultiplegenomes.RAST.CDS.95, Tepidimicrobiaceae_MAG_12__testmultiplegenomes.RAST.CDS.94, Tepidimicrobiaceae_MAG_12__testmultiplegenomes.RAST.CDS.1195, Tepidimicrobiaceae_MAG_12__testmultiplegenomes.RAST.CDS.452, Tepidimicrobiaceae_MAG_12__testmultiplegenomes.RAST.CDS.453, Tepidimicrobiaceae_MAG_12__testmultiplegenomes.RAST.CDS.1556, Tepidimicrobiaceae_MAG_12__testmultiplegenomes.RAST.CDS.686, Tepidimicrobiaceae_MAG_12__testmultiplegenomes.RAST.CDS.1321, Tepidimicrobiaceae_MAG_12__testmultiplegenomes.RAST.CDS.391, Tepidimicrobiaceae_MAG_12__testmultiplegenomes.RAST.CDS.1428, Tepidimicrobiaceae_MAG_12__testmultiplegenomes.RAST.CDS.1540, Tepidimicrobiaceae_MAG_12__testmultiplegenomes.RAST.CDS.179, Tepidimicrobiaceae_MAG_12__testmultiplegenomes.RAST.CDS.905, Tepidimicrobiaceae_MAG_12__testmultiplegenomes.RAST.CDS.839, Tepidimicrobiaceae_MAG_12__testmultiplegenomes.RAST.CDS.116